Pathway: Microbial metabolism in diverse environments - Penicillium oxalicum (part 2 of 2)
KEGG pathway pou01120
Organism: Penicillium oxalicum (Eukaryotes > Fungi > Ascomycetes > Eurotiomycetes)
Derived from the reference map by orthology, which does not show that the pathway is active here.
Only part of this genome's gene assignments is listed here.

Further reactions
  Isocitrate <=> 2-Oxoglutarate. Isocitrate + NAD+ <=> 2-Oxoglutarate + CO2 + NADH + H+ (R00709, EC 1.1.1.41). Catalysed by isocitrate dehydrogenase (NAD+): POX_c03825, POX_e06516.
  3-Phospho-D-glycerate <=> 3-Phosphonooxypyruvate. 3-Phospho-D-glycerate + NAD+ <=> 3-Phosphonooxypyruvate + NADH + H+ (R01513, EC 1.1.1.95). Catalysed by D-3-phosphoglycerate dehydrogenase / 2-oxoglutarate reductase: POX_a00945, POX_e06350.
  D-Fructose 6-phosphate <=> D-Erythrose 4-phosphate. D-Fructose 6-phosphate + Orthophosphate <=> Acetyl phosphate + D-Erythrose 4-phosphate + H2O (R00761, EC 4.1.2.22). Catalysed by xylulose-5-phosphate/fructose-6-phosphate phosphoketolase: POX_b02801, POX_c04078.
  D-Ribose 5-phosphate <=> 5-Phospho-alpha-D-ribose 1-diphosphate. ATP + D-Ribose 5-phosphate <=> AMP + 5-Phospho-alpha-D-ribose 1-diphosphate (R01049, EC 2.7.6.1). Catalysed by ribose-phosphate pyrophosphokinase: POX_b02827, POX_d06060, POX_e06189.
  L-Pipecolate <=> (S)-2,3,4,5-Tetrahydropyridine-2-carboxylate. L-Pipecolate + Oxygen <=> (S)-2,3,4,5-Tetrahydropyridine-2-carboxylate + Hydrogen peroxide (R02204, EC 1.5.3.7). Catalysed by sarcosine oxidase / L-pipecolate oxidase: POX_a01045, POX_b03226, POX_g08928.
  Hydrogen sulfide + O-Acetyl-L-serine <=> Acetate + L-Cysteine. O-Acetyl-L-serine + Hydrogen sulfide <=> L-Cysteine + Acetate (R00897, EC 2.5.1.47). Catalysed by cysteine synthase: POX_f08313, POX_h09812; O-acetylhomoserine/O-acetylserine sulfhydrylase: POX_a00850.
  L-Serine <=> 5,10-Methylenetetrahydromethanopterin. L-Serine + 5,6,7,8-Tetrahydromethanopterin <=> 5,10-Methylenetetrahydromethanopterin + Glycine + H2O (R09099, EC 2.1.2.1). Catalysed by glycine hydroxymethyltransferase: POX_b02971, POX_f08195.
  2-Phospho-D-glycerate <=> 3-Phospho-D-glycerate (R01518, EC 5.4.2.12). Catalysed by 2,3-bisphosphoglycerate-independent phosphoglycerate mutase: POX_b02973.
  alpha-D-Glucose 6-phosphate <=> beta-D-Fructose 6-phosphate (R02740, EC 5.3.1.9). Catalysed by glucose-6-phosphate isomerase: POX_f07867.
  Phenylacetic acid <=> 2-Hydroxyphenylacetate. Phenylacetic acid + [Reduced NADPH---hemoprotein reductase] + Oxygen <=> 2-Hydroxyphenylacetate + [Oxidized NADPH---hemoprotein reductase] + H2O (R05487, EC 1.14.14.54). Catalysed by phenylacetate 2-hydroxylase: POX_a00016.
  Homogentisate <=> 4-Maleylacetoacetate. Homogentisate + Oxygen <=> 4-Maleylacetoacetate (R02519, EC 1.13.11.5). Catalysed by homogentisate 1,2-dioxygenase: POX_a01065.
  4-Maleylacetoacetate <=> 4-Fumarylacetoacetate (R03181, EC 5.2.1.2). Catalysed by maleylacetoacetate isomerase: POX_a01063.
  3-Fumarylpyruvate <=> Fumarate + Pyruvate. 3-Fumarylpyruvate + H2O <=> Fumarate + Pyruvate (R01085, EC 3.7.1.5). Catalysed by acylpyruvate hydrolase: POX_b03433.
  Benzoate <=> 4-Hydroxybenzoate. Benzoate + [Reduced NADPH---hemoprotein reductase] + Oxygen <=> 4-Hydroxybenzoate + [Oxidized NADPH---hemoprotein reductase] + H2O (R01295, EC 1.14.14.92). Catalysed by benzoate 4-monooxygenase: POX_h09880.
  Phenol <=> Catechol. Phenol + Oxygen + NADPH + H+ <=> Catechol + NADP+ + H2O (R00815, EC 1.14.13.7). Catalysed by phenol 2-monooxygenase (NADPH): POX_c04348, POX_f07608, POX_f08496.
  Formate <=> CO2. Formate + NAD+ <=> H+ + CO2 + NADH (R00519, EC 1.17.1.9). Catalysed by formate dehydrogenase: POX_c04643.
  2,3-Dihydroxybenzoate <=> Catechol. 2,3-Dihydroxybenzoate <=> Catechol + CO2 (R00821, EC 4.1.1.46). Catalysed by 2,3-dihydroxybenzoate decarboxylase: POX_e06245.
  S-(Hydroxymethyl)glutathione <=> S-Formylglutathione. S-(Hydroxymethyl)glutathione + NAD+ <=> S-Formylglutathione + NADH + H+ (R06983, EC 1.1.1.284). Catalysed by S-(hydroxymethyl)glutathione dehydrogenase / alcohol dehydrogenase: POX_e07090.
  S-Formylglutathione <=> Formate. S-Formylglutathione + H2O <=> Formate + Glutathione (R00527, EC 3.1.2.12). Catalysed by S-formylglutathione hydrolase: POX_a00831.
  5-Methyltetrahydrofolate <=> 5,10-Methylenetetrahydrofolate. 5-Methyltetrahydrofolate + NADP+ <=> 5,10-Methylenetetrahydrofolate + NADPH + H+ (R01224, EC 1.5.1.53). Catalysed by methylenetetrahydrofolate reductase (NADPH): POX_a00488, POX_e07132.
  3-Cresol <=> 2,3-Dihydroxytoluene. 3-Cresol + Oxygen + NADPH + H+ <=> 2,3-Dihydroxytoluene + NADP+ + H2O (R03566, EC 1.14.13.7). Catalysed by phenol 2-monooxygenase (NADPH): POX_c04348, POX_f07608, POX_f08496.
  D-Gluconic acid <=> 6-Phospho-D-gluconate. ATP + D-Gluconic acid <=> ADP + 6-Phospho-D-gluconate (R01737, EC 2.7.1.12). Catalysed by gluconokinase: POX_a01429.
  2-Dehydro-3-deoxy-D-gluconate <=> (4S)-4,6-Dihydroxy-2,5-dioxohexanoate. 2-Dehydro-3-deoxy-D-gluconate + NAD+ <=> (4S)-4,6-Dihydroxy-2,5-dioxohexanoate + NADH + H+ (R01542, EC 1.1.1.127). Catalysed by 2-dehydro-3-deoxy-D-gluconate 5-dehydrogenase: POX_c03762.
  Xanthine <=> Urate. Xanthine + NAD+ + H2O <=> Urate + NADH + H+ (R02103, EC 1.17.1.4). Catalysed by xanthine dehydrogenase/oxidase: POX_a01537.
  Urate <=> 5-Hydroxyisourate. Urate + Oxygen + H2O <=> 5-Hydroxyisourate + Hydrogen peroxide (R02106, EC 1.7.3.3). Catalysed by urate oxidase: POX_f07967.
  5-Hydroxyisourate <=> 5-Hydroxy-2-oxo-4-ureido-2,5-dihydro-1H-imidazole-5-carboxylate. 5-Hydroxyisourate + H2O <=> 5-Hydroxy-2-oxo-4-ureido-2,5-dihydro-1H-imidazole-5-carboxylate (R06601, EC 3.5.2.17). Catalysed by 5-hydroxyisourate hydrolase: POX_b03170.
  (S)-Allantoin <=> Allantoate. (S)-Allantoin + H2O <=> Allantoate (R02425, EC 3.5.2.5). Catalysed by allantoinase: POX_b02988.
  Urea <=> HCO3- + Ammonia. Urea + 2 H2O <=> HCO3- + 2 Ammonia (R13420, EC 3.5.1.5). Catalysed by urease: POX_e06941.
  Ammonia <=> L-Glutamine. ATP + L-Glutamate + Ammonia <=> ADP + Orthophosphate + L-Glutamine (R00253, EC 6.3.1.2). Catalysed by glutamine synthetase: POX_a01631, POX_f08312.
  (S)-Ureidoglycine <=> (S)-Ureidoglycolate. (S)-Ureidoglycine + H2O <=> (S)-Ureidoglycolate + Ammonia (R05554, EC 3.5.3.26). Catalysed by (S)-ureidoglycine aminohydrolase: POX_e06870.
  1,3,7-Trimethyluric acid <=> 3,6,8-Trimethylallantoin. 1,3,7-Trimethyluric acid + Oxygen + 2 H2O <=> 3,6,8-Trimethylallantoin + CO2 + Hydrogen peroxide (R07981, EC 1.7.3.3). Catalysed by urate oxidase: POX_f07967.
  Acrylic acid <=> Acrylamide. Acrylic acid + Ammonia <=> Acrylamide + H2O (R05551, EC 3.5.1.4). Catalysed by amidase: POX_a00601, POX_a01056, POX_b02240, POX_b02383, POX_b02934, POX_b03168, POX_d05536, POX_g08745.
  Sulfate <=> Adenylyl sulfate. ADP + Sulfate <=> Orthophosphate + Adenylyl sulfate (R00530, EC 2.7.7.5). Catalysed by sulfate adenylyltransferase (ADP) / ATP adenylyltransferase: POX_h09840.
  3'-Phosphoadenylyl sulfate <=> Adenylyl sulfate. 3'-Phosphoadenylyl sulfate + H2O <=> Adenylyl sulfate + Orthophosphate (R00508, EC 3.1.3.7). Catalysed by 3'(2'), 5'-bisphosphate nucleotidase: POX_a01210, POX_b02237.
  Sulfite <=> Sulfate. Sulfite + Oxygen + H2O <=> Sulfate + Hydrogen peroxide (R00533, EC 1.8.3.1). Catalysed by sulfite oxidase: POX_a01123, POX_b03469, POX_c04306.
  O-Succinyl-L-homoserine + Hydrogen sulfide <=> L-Homocysteine + Succinate (R01288, EC 2.5.1.48). Catalysed by cystathionine gamma-synthase: POX_f08212, POX_g09137.
  Hydrogen sulfide <=> S-Sulfanylglutathione. Hydrogen sulfide + Glutathione + Quinone <=> S-Sulfanylglutathione + Hydroquinone (R11929, EC 1.8.5.8). Catalysed by eukaryotic sulfide quinone oxidoreductase: POX_a01009.
  Thiosulfate <=> Sulfite. Thiosulfate + Cyanide ion <=> Sulfite + Thiocyanate (R01931, EC 2.8.1.1). Catalysed by thiosulfate/3-mercaptopyruvate sulfurtransferase: POX_b01976, POX_d06115.
  D-Glucose 1-phosphate <=> UDP-glucose. UTP + D-Glucose 1-phosphate <=> Diphosphate + UDP-glucose (R00289, EC 2.7.7.9). Catalysed by UTP--glucose-1-phosphate uridylyltransferase: POX_b02038.
  UDP-glucose <=> UDP-glucuronate. UDP-glucose + H2O + 2 NAD+ <=> UDP-glucuronate + 2 NADH + 2 H+ (R00286, EC 1.1.1.22). Catalysed by UDPglucose 6-dehydrogenase: POX_e06204.
  O-Phospho-L-serine <=> L-Serine. O-Phospho-L-serine + H2O <=> L-Serine + Orthophosphate (R00582, EC 3.1.3.3). Catalysed by phosphoserine phosphatase: POX_g08640.
  (R)-Lactate <=> Pyruvate. (R)-Lactate + NAD+ <=> Pyruvate + NADH + H+ (R00704, EC 1.1.1.28). Catalysed by D-lactate dehydrogenase: POX_c03508.
  Ethanol <=> Acetaldehyde. Ethanol + NADP+ <=> Acetaldehyde + NADPH + H+ (R00746, EC 1.1.1.2). Catalysed by alcohol dehydrogenase (NADP+): POX_a01664, POX_b02064, POX_b02784, POX_c04734, POX_d05723, POX_d05864, POX_g08906.
  Ethanol <=> Acetaldehyde. Ethanol + NAD+ <=> Acetaldehyde + NADH + H+ (R00754, EC 1.1.1.1). Catalysed by S-(hydroxymethyl)glutathione dehydrogenase / alcohol dehydrogenase: POX_e07090; alcohol dehydrogenase, propanol-preferring: POX_a00692, POX_b01971, POX_c04274.
  D-Fructose <=> D-Fructose 1-phosphate. ATP + D-Fructose <=> ADP + D-Fructose 1-phosphate (R00866, EC 2.7.1.3). Catalysed by ketohexokinase: POX_b03377.
  D-Fructose 1-phosphate <=> Glycerone phosphate. D-Fructose 1-phosphate <=> Glycerone phosphate + D-Glyceraldehyde (R02568, EC 4.1.2.13). Catalysed by fructose-bisphosphate aldolase, class II: POX_b03125, POX_d05530.
  alpha-D-Glucose <=> beta-D-Glucose (R01602, EC 5.1.3.3). Catalysed by aldose 1-epimerase: POX_b02842, POX_g09095.
  D-Glucono-1,5-lactone <=> D-Gluconic acid. D-Glucono-1,5-lactone + H2O <=> D-Gluconic acid (R01519, EC 3.1.1.17). Catalysed by gluconolactonase: POX_a01002, POX_g08876.
  beta-D-Glucose <=> beta-D-Glucose 6-phosphate. ATP + beta-D-Glucose <=> ADP + beta-D-Glucose 6-phosphate (R01600, EC 2.7.1.1). Catalysed by hexokinase: POX_a00851, POX_c04316, POX_f07507, POX_f07661, POX_f07727.
  alpha-D-Glucose <=> alpha-D-Glucose 6-phosphate. ATP + alpha-D-Glucose <=> ADP + alpha-D-Glucose 6-phosphate (R01786, EC 2.7.1.1). Catalysed by hexokinase: POX_a00851, POX_c04316, POX_f07507, POX_f07661, POX_f07727.
  D-Glucose 1-phosphate <=> alpha-D-Glucose 6-phosphate (R00959, EC 5.4.2.2). Catalysed by phosphoglucomutase: POX_b03109, POX_g08943.
  Benzoyl phosphate <=> Benzoate. Benzoyl phosphate + H2O <=> Benzoate + Orthophosphate (R01421, EC 3.6.1.7). Catalysed by acylphosphatase: POX_a01122.
  Pyridoxine <=> Pyridoxal. Pyridoxine + NADP+ <=> Pyridoxal + NADPH + H+ (R01708, EC 1.1.1.65). Catalysed by pyridoxine 4-dehydrogenase: POX_d05646.
  Pyridoxamine <=> Pyridoxal. Pyridoxamine + H2O + Oxygen <=> Pyridoxal + Ammonia + Hydrogen peroxide (R01710, EC 1.4.3.5). Catalysed by pyridoxamine 5'-phosphate oxidase: POX_d05507.
  Pyridoxine <=> Pyridoxal. Pyridoxine + Oxygen <=> Pyridoxal + Hydrogen peroxide (R01711, EC 1.4.3.5). Catalysed by pyridoxamine 5'-phosphate oxidase: POX_d05507.
  L-Homoserine <=> O-Phospho-L-homoserine. ATP + L-Homoserine <=> ADP + O-Phospho-L-homoserine (R01771, EC 2.7.1.39). Catalysed by homoserine kinase: POX_e06316.
  O-Phospho-L-homoserine <=> L-Threonine. O-Phospho-L-homoserine + H2O <=> L-Threonine + Orthophosphate (R01466, EC 4.2.3.1). Catalysed by threonine synthase: POX_g08905.
  L-Threonine <=> Glycine. L-Threonine <=> Glycine + Acetaldehyde (R00751, EC 4.1.2.48). Catalysed by threonine aldolase: POX_a01531, POX_h09691.
  L-Homoserine <=> L-Aspartate 4-semialdehyde. L-Homoserine + NAD+ <=> L-Aspartate 4-semialdehyde + NADH + H+ (R01773, EC 1.1.1.3). Catalysed by homoserine dehydrogenase: POX_b03128, POX_e06604.
  L-Homoserine <=> L-Aspartate 4-semialdehyde. L-Homoserine + NADP+ <=> L-Aspartate 4-semialdehyde + NADPH + H+ (R01775, EC 1.1.1.3). Catalysed by homoserine dehydrogenase: POX_b03128, POX_e06604.
  L-Homoserine <=> O-Succinyl-L-homoserine. Succinyl-CoA + L-Homoserine <=> CoA + O-Succinyl-L-homoserine (R01777, EC 2.3.1.46). Catalysed by homoserine O-acetyltransferase/O-succinyltransferase: POX_a00267.
  Pectin <=> Pectate. Pectin + n H2O <=> n Methanol + Pectate (R02362, EC 3.1.1.11). Catalysed by pectinesterase: POX_g09102.
  Pectate <=> Digalacturonate. Pectate + H2O <=> Digalacturonate + Pectate (R02360, EC 3.2.1.15). Catalysed by polygalacturonase: POX_d04874, POX_d05641, POX_e07244, POX_f08259.
  Digalacturonate <=> D-Galacturonate. Digalacturonate + H2O <=> 2 D-Galacturonate (R07413, EC 3.2.1.67). Catalysed by galacturan 1,4-alpha-galacturonidase: POX_a00706, POX_d05886, POX_e06727, POX_f07605.
  Pectate <=> 4-(4-Deoxy-alpha-D-gluc-4-enuronosyl)-D-galacturonate. Pectate <=> 4-(4-Deoxy-alpha-D-gluc-4-enuronosyl)-D-galacturonate + Pectate (R02361, EC 4.2.2.2). Catalysed by pectate lyase: POX_h09413.
  (S)-Lactate <=> Pyruvate. (S)-Lactate + NAD+ <=> Pyruvate + NADH + H+ (R00703, EC 1.1.1.27). Catalysed by L-lactate dehydrogenase: POX_c04641, POX_g09158.
  L-Rhamnofuranose <=> L-Rhamnono-1,4-lactone. L-Rhamnofuranose + NAD+ <=> L-Rhamnono-1,4-lactone + NADH + H+ (R03942, EC 1.1.1.173). Catalysed by L-rhamnose 1-dehydrogenase: POX_b03426.
  L-Rhamnono-1,4-lactone <=> L-Rhamnonate. L-Rhamnono-1,4-lactone + H2O <=> L-Rhamnonate (R03772, EC 3.1.1.65). Catalysed by L-rhamnono-1,4-lactonase: POX_c04268.
  L-Rhamnonate <=> 2-Dehydro-3-deoxy-L-rhamnonate. L-Rhamnonate <=> 2-Dehydro-3-deoxy-L-rhamnonate + H2O (R03774, EC 4.2.1.90). Catalysed by L-rhamnonate dehydratase: POX_b03425.
  3-Hydroxyphenylacetate <=> Homogentisate. 3-Hydroxyphenylacetate + Oxygen + NADPH + H+ <=> Homogentisate + NADP+ + H2O (R02517, EC 1.14.13.63). Catalysed by 3-hydroxyphenylacetate 6-hydroxylase: POX_f08321.
  epsilon-Caprolactone <=> 6-Hydroxyhexanoic acid. epsilon-Caprolactone + H2O <=> 6-Hydroxyhexanoic acid (R03751, EC 3.1.1.17). Catalysed by gluconolactonase: POX_a01002, POX_g08876.
  6-Hydroxyhexanoic acid <=> Adipate semialdehyde. 6-Hydroxyhexanoic acid + NADP+ <=> Adipate semialdehyde + NADPH + H+ (R05231, EC 1.1.1.2). Catalysed by alcohol dehydrogenase (NADP+): POX_a01664, POX_b02064, POX_b02784, POX_c04734, POX_d05723, POX_d05864, POX_g08906.
  4-Nitrophenyl phosphate <=> 4-Nitrophenol. 4-Nitrophenyl phosphate + H2O <=> 4-Nitrophenol + Orthophosphate (R03024, EC 3.1.3.41). Catalysed by 4-nitrophenyl phosphatase: POX_b03420, POX_c04721.
  3-Carboxy-2,5-dihydro-5-oxofuran-2-acetate <=> 3-Carboxy-cis,cis-muconate (R03308, EC 5.5.1.5). Catalysed by carboxy-cis,cis-muconate cyclase: POX_d04865.
  D-Allose 6-phosphate <=> D-Allulose 6-phosphate (R09030, EC 5.3.1.6). Catalysed by ribose 5-phosphate isomerase B: POX_e07102.
  3-Hydroxy-3-(4-methylpent-3-en-1-yl)glutaryl-CoA <=> 7-Methyl-3-oxo-6-octenoyl-CoA. 3-Hydroxy-3-(4-methylpent-3-en-1-yl)glutaryl-CoA <=> 7-Methyl-3-oxo-6-octenoyl-CoA + Acetate (R08090, EC 4.1.3.4). Catalysed by hydroxymethylglutaryl-CoA lyase: POX_b03308, POX_e07264.
  O-Phospho-L-serine <=> 3-Phosphonooxypyruvate. O-Phospho-L-serine + 2-Oxoglutarate <=> 3-Phosphonooxypyruvate + L-Glutamate (R04173, EC 2.6.1.52). Catalysed by phosphoserine aminotransferase: POX_c04491.
  Protoanemonin <=> cis-Acetylacrylate. Protoanemonin + H2O <=> cis-Acetylacrylate (R05510, EC 3.1.1.45). Catalysed by carboxymethylenebutenolidase: POX_e06446.
  cis-4-Carboxymethylenebut-2-en-4-olide <=> 2-Maleylacetate. cis-4-Carboxymethylenebut-2-en-4-olide + H2O <=> 2-Maleylacetate (R03893, EC 3.1.1.45). Catalysed by carboxymethylenebutenolidase: POX_e06446.
  Parathion <=> Paraoxon. Parathion + [Reduced NADPH---hemoprotein reductase] + Oxygen <=> Paraoxon + [Oxidized NADPH---hemoprotein reductase] + Sulfur + H2O (R05259, EC 1.14.14.1). Catalysed by cytochrome P450 / NADPH-cytochrome P450 reductase: POX_g08952.
  Chloroacetaldehyde <=> Chloroacetic acid. Chloroacetaldehyde + NAD+ + H2O <=> Chloroacetic acid + NADH + H+ (R05286, EC 1.2.1.3). Catalysed by aldehyde dehydrogenase (NAD+): POX_b02399, POX_d04855, POX_f08029, POX_g08854.
  Chloroacetic acid <=> Glycolate. Chloroacetic acid + H2O <=> Glycolate + Hydrochloric acid (R05287, EC 3.8.1.2). Catalysed by 2-haloacid dehalogenase: POX_b02945, POX_e06679, POX_f08186.
  trans-3-Chloro-2-propene-1-ol <=> trans-3-Chloroallyl aldehyde. trans-3-Chloro-2-propene-1-ol + NAD+ <=> trans-3-Chloroallyl aldehyde + NADH + H+ (R05233, EC 1.1.1.1). Catalysed by S-(hydroxymethyl)glutathione dehydrogenase / alcohol dehydrogenase: POX_e07090; alcohol dehydrogenase, propanol-preferring: POX_a00692, POX_b01971, POX_c04274.
  trans-3-Chloroallyl aldehyde <=> trans-3-Chloroacrylic acid. trans-3-Chloroallyl aldehyde + H2O <=> trans-3-Chloroacrylic acid + 2 H+ (R05237, EC 1.2.1.3). Catalysed by aldehyde dehydrogenase (NAD+): POX_b02399, POX_d04855, POX_f08029, POX_g08854.
  cis-3-Chloro-2-propene-1-ol <=> cis-3-Chloroallyl aldehyde. cis-3-Chloro-2-propene-1-ol + NAD+ <=> cis-3-Chloroallyl aldehyde + NADH + H+ (R05234, EC 1.1.1.1). Catalysed by S-(hydroxymethyl)glutathione dehydrogenase / alcohol dehydrogenase: POX_e07090; alcohol dehydrogenase, propanol-preferring: POX_a00692, POX_b01971, POX_c04274.
  cis-3-Chloroallyl aldehyde <=> cis-3-Chloroacrylic acid. cis-3-Chloroallyl aldehyde + H2O <=> cis-3-Chloroacrylic acid + 2 H+ (R05238, EC 1.2.1.3). Catalysed by aldehyde dehydrogenase (NAD+): POX_b02399, POX_d04855, POX_f08029, POX_g08854.
  4-Chlorocatechol <=> 3-Chloro-cis,cis-muconate. 4-Chlorocatechol + Oxygen <=> 3-Chloro-cis,cis-muconate (R04258, EC 1.13.11.1). Catalysed by catechol 1,2-dioxygenase: POX_b02702, POX_d04866.
  cis-2-Chloro-4-carboxymethylenebut-2-en-1,4-olide <=> 2-Chloromaleylacetate. cis-2-Chloro-4-carboxymethylenebut-2-en-1,4-olide + H2O <=> 2-Chloromaleylacetate (R05511, EC 3.1.1.45). Catalysed by carboxymethylenebutenolidase: POX_e06446.
  trans-4-Carboxymethylenebut-2-en-4-olide <=> 2-Maleylacetate. trans-4-Carboxymethylenebut-2-en-4-olide + H2O <=> 2-Maleylacetate (R06838, EC 3.1.1.45). Catalysed by carboxymethylenebutenolidase: POX_e06446.
  2,5-Dichloro-carboxymethylenebut-2-en-4-olide <=> 2,5-Dichloro-4-oxohex-2-enedioate. 2,5-Dichloro-carboxymethylenebut-2-en-4-olide + H2O <=> 2,5-Dichloro-4-oxohex-2-enedioate (R06835, EC 3.1.1.45). Catalysed by carboxymethylenebutenolidase: POX_e06446.
  1-Hydroxymethylnaphthalene <=> 1-Naphthaldehyde. 1-Hydroxymethylnaphthalene + NAD+ <=> 1-Naphthaldehyde + NADH + H+ (R06917, EC 1.1.1.1). Catalysed by S-(hydroxymethyl)glutathione dehydrogenase / alcohol dehydrogenase: POX_e07090; alcohol dehydrogenase, propanol-preferring: POX_a00692, POX_b01971, POX_c04274.
  (2-Naphthyl)methanol <=> 2-Naphthaldehyde. (2-Naphthyl)methanol + NAD+ <=> 2-Naphthaldehyde + NADH + H+ (R06927, EC 1.1.1.1). Catalysed by S-(hydroxymethyl)glutathione dehydrogenase / alcohol dehydrogenase: POX_e07090; alcohol dehydrogenase, propanol-preferring: POX_a00692, POX_b01971, POX_c04274.
  2-Phenylacetamide <=> Phenylacetic acid. 2-Phenylacetamide + H2O <=> Phenylacetic acid + Ammonia (R02540, EC 3.5.1.4). Catalysed by amidase: POX_a00601, POX_a01056, POX_b02240, POX_b02383, POX_b02934, POX_b03168, POX_d05536, POX_g08745.
  Phenylacetonitrile <=> Phenylacetic acid. Phenylacetonitrile + 2 H2O <=> Phenylacetic acid + Ammonia (R07855, EC 3.5.5.1). Catalysed by nitrilase: POX_d05365, POX_g08690.
  Benzonitrile <=> Benzoate. Benzonitrile + 2 H2O <=> Benzoate + Ammonia (R05591, EC 3.5.5.1). Catalysed by nitrilase: POX_d05365, POX_g08690.
  Benzamide <=> Benzoate. Benzamide + H2O <=> Benzoate + Ammonia (R05590, EC 3.5.1.4). Catalysed by amidase: POX_a00601, POX_a01056, POX_b02240, POX_b02383, POX_b02934, POX_b03168, POX_d05536, POX_g08745.
  3-Fluorocatechol <=> 2-Fluoro-cis,cis-muconate. 3-Fluorocatechol + Oxygen <=> 2-Fluoro-cis,cis-muconate (R08114, EC 1.13.11.1). Catalysed by catechol 1,2-dioxygenase: POX_b02702, POX_d04866.
  5-Fluoromuconolactone <=> 2-Maleylacetate. 5-Fluoromuconolactone + H2O <=> 2-Maleylacetate + Hydrofluoric acid (R08120, EC 3.1.1.45). Catalysed by carboxymethylenebutenolidase: POX_e06446.
  4-Fluorocatechol <=> 3-Fluoro-cis,cis-muconate. 4-Fluorocatechol + Oxygen <=> 3-Fluoro-cis,cis-muconate (R08115, EC 1.13.11.1). Catalysed by catechol 1,2-dioxygenase: POX_b02702, POX_d04866.
  4-Fluoromuconolactone <=> 2-Maleylacetate. 4-Fluoromuconolactone + H2O <=> 2-Maleylacetate + Hydrofluoric acid (R08121, EC 3.1.1.45). Catalysed by carboxymethylenebutenolidase: POX_e06446.
  Tetrachlorocatechol <=> Tetrachloro-cis,cis-muconate. Tetrachlorocatechol + Oxygen <=> Tetrachloro-cis,cis-muconate (R09134, EC 1.13.11.1). Catalysed by catechol 1,2-dioxygenase: POX_b02702, POX_d04866.
  2,3,5-Trichlorodienelactone <=> 2,3,5-Trichloromaleylacetate. 2,3,5-Trichlorodienelactone + H2O <=> 2,3,5-Trichloromaleylacetate (R09136, EC 3.1.1.45). Catalysed by carboxymethylenebutenolidase: POX_e06446.
  3-Chloro-2-methyldienelactone <=> 3-Chloro-2-methylmaleylacetate. 3-Chloro-2-methyldienelactone + H2O <=> 3-Chloro-2-methylmaleylacetate (R09220, EC 3.1.1.45). Catalysed by carboxymethylenebutenolidase: POX_e06446.
  2-Chloro-5-methyl-cis-dienelactone <=> 2-Chloro-5-methylmaleylacetate. 2-Chloro-5-methyl-cis-dienelactone + H2O <=> 2-Chloro-5-methylmaleylacetate (R09222, EC 3.1.1.45). Catalysed by carboxymethylenebutenolidase: POX_e06446.
  L-Rhamnose <=> L-Rhamnono-1,4-lactone. L-Rhamnose + NADP+ <=> L-Rhamnono-1,4-lactone + NADPH + H+ (R10788, EC 1.1.1.377, 1.1.1.378). Catalysed by L-rhamnose 1-dehydrogenase: POX_b03426.
  L-Rhamnose <=> L-Rhamnono-1,4-lactone. L-Rhamnose + NAD+ <=> L-Rhamnono-1,4-lactone + NADH + H+ (R10995, EC 1.1.1.378). Catalysed by L-rhamnose 1-dehydrogenase: POX_b03426.

Other genes on the map
  POX_a00460: Isopenicillin N epimerase component 2 [K01796; EC 5.1.99.4]

Modules complete in this genome
  Pentose phosphate pathway (Pentose phosphate cycle) (M00004)
  Pentose phosphate pathway, oxidative phase, glucose-6P => ribulose-5P (M00006)
  Pentose phosphate pathway, non-oxidative phase, fructose-6P => ribose-5P (M00007)
  Galacturonate degradation, fungi, galacturonate => glycerol (M00630)
  Assimilatory nitrate reduction, nitrate => ammonia (M00531)
